Glycerophospholipid metabolism in an organism or community that the file does not name
Subsystem of MS_reconstructed_model.sbml (mishakula-group/BioEMMA_article), a genome-scale metabolic model of an organism or community that the file does not name. It holds 6 reactions and 8 genes.
The model file names no subsystems; reactions are grouped by the subsystem or pathway that their identifiers have in BiGG, VMH, KEGG or MetaCyc, so a group may be only a fragment of its pathway.

1. sn-Glycero-3-phosphocholine glycerophosphohydrolase (rxn00758_c0), EC 3.1.4.2, 3.1.4.46
   H2O + Glycerophosphocholine -> H+ + Glycerol-3-phosphate + Choline  (cytosol)
   Genes: JOIDHODP_03910

2. sn-Glycerol-3-phosphate:NAD+ 2-oxidoreductase (rxn00611_c0), EC 1.1.1.8, 1.1.1.94
   NAD + Glycerol-3-phosphate <-> NADH + H+ + Glycerone-phosphate  (cytosol)
   Genes: JOIDHODP_02167

3. sn-Glycerol-3-phosphate:NADP+ 2-oxidoreductase (rxn00612_c0), EC 1.1.1.94
   NADP + Glycerol-3-phosphate <-> NADPH + H+ + Glycerone-phosphate  (cytosol)
   Genes: JOIDHODP_02167

4. sn-Glycerol-3-phosphate:(acceptor) 2-oxidoreductase (rxn00616_c0), EC 1.1.5.3, 1.1.99.5
   FAD + H+ + Glycerol-3-phosphate <-> Glycerone-phosphate + FADH2  (cytosol)
   Genes: JOIDHODP_01065 or JOIDHODP_01066 or JOIDHODP_02542

5. sn-Glycero-3-phosphoethanolamine glycerophosphohydrolase (rxn01073_c0), EC 3.1.4.2, 3.1.4.46
   H2O + Glycerophosphoethanolamine -> H+ + Glycerol-3-phosphate + Aminoethanol  (cytosol)
   Genes: JOIDHODP_03910

6. ethanolamine ammonia-lyase (acetaldehyde-forming) (rxn00539_c0), EC 4.3.1.7
   Aminoethanol -> NH3 + Acetaldehyde  (cytosol)
   Genes: JOIDHODP_01267 or JOIDHODP_01266 or JOIDHODP_01256